Histidine metabolism - Nitratidesulfovibrio vulgaris DP4
KEGG pathway dvl00340
Organism: Nitratidesulfovibrio vulgaris DP4 (Prokaryotes > Bacteria > Thermodesulfobacteriota > Nitratidesulfovibrio)
Derived from the reference map by orthology, which does not show that the pathway is active here.
Class: Metabolism > Amino acid metabolism

## Histidine biosynthesis, PRPP => histidine (module M00026, partly present)
1. 5-Phospho-alpha-D-ribose 1-diphosphate <=> 1-(5-Phospho-D-ribosyl)-ATP. 1-(5-Phospho-D-ribosyl)-ATP + Diphosphate <=> ATP + 5-Phospho-alpha-D-ribose 1-diphosphate (R01071, EC 2.4.2.17). Catalysed by ATP phosphoribosyltransferase: Dvul_2849.
2. 1-(5-Phospho-D-ribosyl)-ATP => Phosphoribosyl-AMP. Reaction R04035. No gene is listed for this step.
3. Phosphoribosyl-AMP => 5-(5-Phospho-D-ribosylaminoformimino)-1-(5-phosphoribosyl)-imidazole-4-carboxamide. Phosphoribosyl-AMP + H2O <=> 5-(5-Phospho-D-ribosylaminoformimino)-1-(5-phosphoribosyl)-imidazole-4-carboxamide (R04037, EC 3.5.4.19). Catalysed by phosphoribosyl-AMP cyclohydrolase: Dvul_2850.
4. 5-(5-Phospho-D-ribosylaminoformimino)-1-(5-phosphoribosyl)-imidazole-4-carboxamide <=> N-(5'-Phospho-D-1'-ribulosylformimino)-5-amino-1-(5''-phospho-D-ribosyl)-4-imidazolecarboxamide (R04640, EC 5.3.1.16). Catalysed by phosphoribosylformimino-5-aminoimidazole carboxamide ribotide isomerase: Dvul_1955.
5. N-(5'-Phospho-D-1'-ribulosylformimino)-5-amino-1-(5''-phospho-D-ribosyl)-4-imidazolecarboxamide => D-erythro-1-(Imidazol-4-yl)glycerol 3-phosphate. N-(5'-Phospho-D-1'-ribulosylformimino)-5-amino-1-(5''-phospho-D-ribosyl)-4-imidazolecarboxamide + L-Glutamine <=> D-erythro-1-(Imidazol-4-yl)glycerol 3-phosphate + 1-(5'-Phosphoribosyl)-5-amino-4-imidazolecarboxamide + L-Glutamate (R04558, EC 4.3.2.10). Catalysed by imidazole glycerol-phosphate synthase subunit HisF: Dvul_2694; imidazole glycerol-phosphate synthase subunit HisH: Dvul_2695.
6. D-erythro-1-(Imidazol-4-yl)glycerol 3-phosphate => 3-(Imidazol-4-yl)-2-oxopropyl phosphate. D-erythro-1-(Imidazol-4-yl)glycerol 3-phosphate <=> 3-(Imidazol-4-yl)-2-oxopropyl phosphate + H2O (R03457, EC 4.2.1.19). Catalysed by imidazoleglycerol-phosphate dehydratase: Dvul_1953.
7. 3-(Imidazol-4-yl)-2-oxopropyl phosphate <=> L-Histidinol phosphate. L-Histidinol phosphate + 2-Oxoglutarate <=> 3-(Imidazol-4-yl)-2-oxopropyl phosphate + L-Glutamate (R03243, EC 2.6.1.9). Catalysed by histidinol-phosphate aminotransferase: Dvul_1964.
8. L-Histidinol phosphate => L-Histidinol. L-Histidinol phosphate + H2O <=> L-Histidinol + Orthophosphate (R03013, EC 3.1.3.15). Catalysed by histidinol-phosphatase (PHP family): Dvul_0754.
9. L-Histidinol => L-Histidinal. L-Histidinol + NAD+ <=> L-Histidinal + NADH + H+ (R03012, EC 1.1.1.23). Catalysed by histidinol dehydrogenase: Dvul_2178.
10. L-Histidinal => L-Histidine. L-Histidinal + H2O + NAD+ <=> L-Histidine + NADH + H+ (R01163, EC 1.1.1.23). Catalysed by histidinol dehydrogenase: Dvul_2178.
